Others in Escherichia coli MP021017 2
Subsystem of AGORA2 Escherichia coli MP021017 2, a genome-scale metabolic model of Escherichia coli MP021017 2, version 2.01. It holds 6 reactions and 8 genes.

1. Carnityl-CoA dehydratse (CRNCDH), EC 4.2.1.149
   L-Carnitinyl-CoA <=> crotonobetainyl-CoA + H2O  (cytosol)
   Genes: WP_001295419.1 or ECMP0210172_RS01655

2. 2,3-dihydroxybenzoate adenylate synthase (DHBS), EC 2.7.7.58
   2,3-Dihydroxybenzoate + ATP + H+ => (2,3-Dihydroxybenzoyl)adenylate + Diphosphate  (cytosol)
   Genes: ECMP0210172_RS04065

3. Protein arginine iminohydrolase (PARGIH)
   L-Arginyl-Protein + H2O + H+ <=> Ammonium + Protein L-citrulline  (cytosol)
   Genes: ECMP0210172_RS03715

4. NADPH protein-disulfide oxidoreductase (PRODTHLOX)
   NADP+ + Protein dithiol <=> H+ + NADPH + Protein disulfide  (cytosol)
   Genes: ECMP0210172_RS24455

5. triphosphoribosyl-dephospho-CoA synthase (TPRDPCOAS)
   ATP + Dephospho-CoA + H+ <=> Adenine + 2-(5-triphosphoribosyl)-3-dephospho-CoA  (cytosol)
   Genes: ECMP0210172_RS14975 or WP_001295473.1

6. Peptide-methionine thioredoxin-disulfide S-oxidoreductase (TRDOXOX)
   H2O + Peptide-L-methionine + Oxidized thioredoxin <=> Peptide-L-methionine (R)-S-oxide + Reduced thioredoxin  (cytosol)
   Genes: ECMP0210172_RS11000

Genes: WP_001295419.1, ECMP0210172_RS01655, ECMP0210172_RS04065, ECMP0210172_RS03715, ECMP0210172_RS24455, ECMP0210172_RS14975, WP_001295473.1, ECMP0210172_RS11000